Cardiolipin Biosynthesis CL(14:1(9Z)/18:0/18:1(9Z)/18:1(9Z)) (SMP0010429, PW011287)

Organism: Saccharomyces cerevisiae
Category: Metabolite Pathway / Metabolic

Summary
The biosynthesis of cardiolipin (CL) begins in the endoplasmic reticulum. Glycerone phosphate interacts with an NADPH resulting in the release of NADP and glycerol 3-phosphate. Glycerol 3-phosphate reacts with glycerol-3-phosphate O-acyltransferase resulting in the release of 1-acyl-sn-glycerol 3-phosphate (lysophosphatidic acid or LysoPA). The resulting compound reacts with an acyl-CoA via lysophosphatidate acyltransferase, resulting in the release of a phosphatidic acid (PA or 1,2-diacyl-sn-glycerol 3-phosphate). Phosphatidic acid is transported to the mitochondrial outer membrane. Once in, it gets transported into the mitochondrial inner membrane. The phosphatidic acid reacts with cytidine triphosphate through a phosphatidate cytidyltransferase resulting in the release of a CDP-diacylglycerol (CDP-DG). The resulting compound reacts with a glycerol 3-phosphate through a CDP-diacylglycerol-glycerol-3-phosphate 3-phosphatidyltransferase resulting in the release of cytidine monophosphate and phosphatidylglycerophosphate (PGP). PGP reacts with phosphatidylglycerophosphatase GEP4 resulting in the release of phosphatidylglycerol (PG). PG reacts with a CDP-DG through a cardiolipin synthase resulting in the release of CL and cytidine monophosphate. Cardiolipin remodelling begins with the removal of an acyl chain to form 1-monolysocardiolipin (1-MLCL) via the lipase Cld1p. This is followed by the enzyme Taz1p transferring an acyl chain from a phospholipid (e.g. phosphatidylcholine) to reform cardiolipin.

Proteins
Glycerol-3-phosphate O-acyltransferase 2 (GPT2, P36148); Glycerol-3-phosphate O-acyltransferase 1 (SCT1, P32784); acyl-CoA:lyso-phospholipid acyltransferase (ALE1, Q08548); Probable 1-acyl-sn-glycerol-3-phosphate acyltransferase (SLC1, P33333); Lipase 4 (TGL4, P36165); Lysophosphatidic acid:oleoyl-CoA acyltransferase 1 (LOA1, Q06508); Lipase 5 (TGL5, Q12043); CDP-diacylglycerol--glycerol-3-phosphate 3-phosphatidyltransferase (PGS1, P25578); Phosphatidate cytidylyltransferase, mitochondrial (TAM41, P53230); Phosphatidylglycerophosphatase GEP4, mitochondrial (GEP4, P38812); Protein UPS1, mitochondrial (UPS1, Q05776); Mitochondrial distribution and morphology protein 34 (MDM34, P53083); Phosphatidate cytidylyltransferase (CDS1, P38221); Mitochondrial distribution and morphology protein 35 (MDM35, O60200); Maintenance of mitochondrial morphology protein 1 (MMM1, P41800); Mitochondrial distribution and morphology protein 10 (MDM10, P18409); Mitochondrial distribution and morphology protein 12 (MDM12, Q92328); Cardiolipin synthase (CMP-forming) (CRD1, Q07560); lipase Cldp1 (CENPK1137D_3078, N1P9W4); transacylase Taz1p (CENPK1137D_1833, N1NWI7)

Metabolites
(2E)-Hexadecenoyl-CoA; 1-MLCL(0:0/16:0/16:0/16:0); 1-palmitoylglycerol 3-phosphate; 2-MLCL(16:0/16:0/16:0/0:0); CDP-DG(14:1(9Z)/18:0); CDP-DG(18:1(9Z)/18:1(9Z)); CL(14:1(9Z)/18:0/18:1(9Z)/18:1(9Z)); Coenzyme A; Cytidine monophosphate; Cytidine triphosphate; Glycerol 3-phosphate; Glycerone phosphate; Hydrogen Ion; NADP; NADPH; PA(14:1(9Z)/18:0); PG(14:1(9Z)/18:0); PGP(14:1(9Z)/18:0); Palmityl-CoA; Phosphate; Pyrophosphate; Water

Reactions
1. Hydrogen Ion + Glycerone phosphate + NADPH => NADP + Glycerol 3-phosphate
2. (2E)-Hexadecenoyl-CoA + Glycerol 3-phosphate => Coenzyme A + 1-palmitoylglycerol 3-phosphate; catalyst: Glycerol-3-phosphate O-acyltransferase (GPT2, SCT1)
3. Palmityl-CoA + 1-palmitoylglycerol 3-phosphate => Coenzyme A + PA(14:1(9Z)/18:0); catalyst: oleoyl-CoA: lysophosphatidate acyltransferase (LOA1, ALE1, TGL4, SLC1, TGL5)
4. Transport: PA(14:1(9Z)/18:0) [Mitochondrial Outer Membrane] => PA(14:1(9Z)/18:0) [Inner Membrane]; transporter: Ups1/Mdm35p heterodimer (UPS1, MDM35)
5. Transport: PA(14:1(9Z)/18:0) [Endoplasmic Reticulum] => PA(14:1(9Z)/18:0) [Mitochondrial Outer Membrane]; transporter: ERMES COMPLEX (MMM1, MDM12, MDM10, MDM34)
6. Cytidine triphosphate + Hydrogen Ion + PA(14:1(9Z)/18:0) => CDP-DG(14:1(9Z)/18:0) + Pyrophosphate; catalyst: Phosphatidate cytidylyltransferase (CDS1, TAM41); EC 2.7.7.41
7. CDP-DG(14:1(9Z)/18:0) + Glycerol 3-phosphate => Cytidine monophosphate + PGP(14:1(9Z)/18:0) + Hydrogen Ion; catalyst: CDP-diacylglycerol--glycerol-3-phosphate 3-phosphatidyltransferase (PGS1); EC 2.7.8.5
8. PGP(14:1(9Z)/18:0) + Water => PG(14:1(9Z)/18:0) + Phosphate; catalyst: Phosphatidylglycerophosphatase GEP4, mitochondrial (GEP4); EC 3.1.3.27
9. PG(14:1(9Z)/18:0) + CDP-DG(18:1(9Z)/18:1(9Z)) => Cytidine monophosphate + CL(14:1(9Z)/18:0/18:1(9Z)/18:1(9Z)) + Hydrogen Ion; catalyst: Cardiolipin synthase (CMP-forming) (CRD1); EC 2.7.8.41
10. CL(14:1(9Z)/18:0/18:1(9Z)/18:1(9Z)) => CL(14:1(9Z)/18:0/18:1(9Z)/18:1(9Z)) (the change is not specified)
11. CL(14:1(9Z)/18:0/18:1(9Z)/18:1(9Z)) => 1-MLCL(0:0/16:0/16:0/16:0); catalyst: lipase Cldp1 (CENPK1137D_3078)
12. 1-MLCL(0:0/16:0/16:0/16:0) => 2-MLCL(16:0/16:0/16:0/0:0)
13. 2-MLCL(16:0/16:0/16:0/0:0) => 2-MLCL(16:0/16:0/16:0/0:0) (the change is not specified)
14. 2-MLCL(16:0/16:0/16:0/0:0) => CL(14:1(9Z)/18:0/18:1(9Z)/18:1(9Z)); catalyst: transacylase Taz1p (CENPK1137D_1833)

References
PMID 8196651, PMID 7961476, PMID 15210723, PMID 7476212, PMID 8789261, PMID 9169874, PMID 11544256, PMID 8196765, PMID 24374639, PMID 7608137, PMID 1332308, PMID 8972579, PMID 8203164